One subsystem of Path2Models BMID000000140448, a genome-scale metabolic model of Coriobacterium glomerans (strain ATCC 49209 / DSM 20642 / JCM 10262 / PW2): 7 reactions and 14 genes.
The model assigns no subsystems; reactions are grouped by the KEGG pathway of their KEGG reaction, so a group may be only a fragment of its pathway. Arrows are two-way because the pipeline did not curate directions.

1. L-Glutamate:ammonia ligase (ADP-forming), EC 6.3.1.2
   H(+) + L-glutamine zwitterion + ADP + phosphate <=> NH4(+) + ATP + L-glutamate  (intracellular)
   Genes: Corgl_1417 or Corgl_1455 or MetaCyc_GH6A_1466_MONOMER or MetaCyc_GH6A_1504_MONOMER

2. L-Glutamate:NADP+ oxidoreductase (transaminating), EC 1.4.1.13
   H(+) + 2-oxoglutarate + L-glutamine zwitterion + NADPH <=> NADP(+) + 2 L-glutamate  (intracellular)
   Genes: Corgl_1746 or Corgl_0545 or Corgl_0794 or Corgl_0803 or Corgl_0161

3. L-glutamate:NAD+ oxidoreductase (transaminating), EC 1.4.1.14
   H(+) + NADH(2-) + 2-oxoglutarate + L-glutamine zwitterion <=> NAD(+) + 2 L-glutamate  (intracellular)
   Genes: Corgl_1746 or Corgl_0545 or Corgl_0794 or Corgl_0803 or Corgl_0161

4. L-glutamate:NAD+ oxidoreductase (deaminating), EC 1.4.1.2, 1.4.1.3, 1.4.1.4
   H2O + NAD(+) + L-glutamate <=> H(+) + NADH(2-) + NH4(+) + 2-oxoglutarate  (intracellular)
   Genes: Corgl_0794 or Corgl_0803 or Corgl_0545 or Corgl_1746

5. L-Glutamate:NADP+ oxidoreductase (deaminating), EC 1.4.1.13, 1.4.1.2, 1.4.1.3, 1.4.1.4
   H2O + NADP(+) + L-glutamate <=> H(+) + NH4(+) + 2-oxoglutarate + NADPH  (intracellular)
   Genes: Corgl_0794 or Corgl_0803 or Corgl_0545 or Corgl_1746 or MetaCyc_GH6A_814_MONOMER or MetaCyc_GH6A_825_MONOMER

6. Carbon-dioxide:ammonia ligase (ADP-forming,carbamate-phosphorylating), EC 6.3.4.16
   3 H(+) + carbamoyl phosphate(2-) + 2 ADP + phosphate <=> CO(2) + NH4(+) + H2O + 2 ATP  (intracellular)
   Genes: Corgl_1631 or MetaCyc_GH6A_1818_MONOMER or MetaCyc_GH6A_1819_MONOMER

7. ATP:carbamate phosphotransferase, EC 2.7.2.2, 6.3.4.16
   ATP + carbamate <=> carbamoyl phosphate(2-) + ADP  (intracellular)
   Genes: Corgl_1631

Genes: Corgl_1746, Corgl_0545, Corgl_0794, Corgl_0803, Corgl_0161, MetaCyc_GH6A_814_MONOMER, MetaCyc_GH6A_825_MONOMER, Corgl_1417, Corgl_1455, MetaCyc_GH6A_1466_MONOMER, MetaCyc_GH6A_1504_MONOMER, Corgl_1631, MetaCyc_GH6A_1818_MONOMER, MetaCyc_GH6A_1819_MONOMER

Subsystem: Nitrogen metabolism